Nucleotide Salvage Pathway in Bacillus amyloliquefaciens DSM 7
Subsystem of EMBL GEMs Bacillus amyloliquefaciens DSM 7, a genome-scale metabolic model of Bacillus amyloliquefaciens DSM 7. It holds 89 reactions and 49 genes.
The model file names no subsystems; reactions are grouped by the subsystem or pathway that their identifiers have in BiGG, VMH, KEGG or MetaCyc, so a group may be only a fragment of its pathway.

1. Adenylate kinase (ADK1), EC 2.7.4.3
   AMP + ATP ⇌ 2 ADP  (cytosol)
   Genes: WP_013350818.1

2. Adenylate cyclase (ADNCYC), EC 4.6.1.1
   ATP → CAMP + Diphosphate  (cytosol)

3. 3',5'-cyclic-nucleotide phosphodiesterase (PDE1), EC 3.1.4.53
   CAMP + H2O → AMP + H+  (cytosol)
   Genes: WP_013352073.1 or WP_013352806.1

4. ATP amine hydrolysis (spontaneous) (ATPHs), EC 3.5.4.18
   ATP + H+ + H2O → ITP + Ammonium  (cytosol)
   Genes: none (spontaneous)

5. Nucleoside-triphosphatase (ITP) (NTP10), EC 3.6.1.5
   H2O + ITP → H+ + IDP + Phosphate  (cytosol)
   Genes: WP_013352221.1

6. Nucleoside triphosphate pyrophosphorylase (itp) (NTPP9), EC 3.6.1.8
   H2O + ITP → H+ + IMP + Diphosphate  (cytosol)
   Genes: WP_013350768.1 or WP_013353093.1

7. Cytidylate kinase (CMP) (CYTK1), EC 2.7.4.25
   ATP + CMP ⇌ ADP + CDP  (cytosol)
   Genes: WP_013352698.1

8. Nucleoside-diphosphate kinase (ATP:CDP) (NDPK3), EC 2.7.4.6
   ATP + CDP ⇌ ADP + CTP  (cytosol)
   Genes: WP_013352685.1

9. Nucleoside-triphosphatase (CTP) (NTP5), EC 3.6.1.5
   CTP + H2O → CDP + H+ + Phosphate  (cytosol)
   Genes: WP_013352221.1

10. Ribonucleoside-diphosphate reductase (CDP) (RNDR3), EC 1.17.4.1
   CDP + Reduced thioredoxin → DCDP + H2O + Oxidized thioredoxin  (cytosol)
   Genes: trxA [WP_003152560_1] or (WP_013352354.1 and WP_013352355.1 and WP_013352356.1)

11. Cytidylate kinase (dCMP) (CYTK2), EC 2.7.4.25
   ATP + DCMP ⇌ ADP + DCDP  (cytosol)
   Genes: WP_013352698.1

12. Nucleoside-diphosphate kinase (ATP:dCDP) (NDPK7), EC 2.7.4.6
   ATP + DCDP ⇌ ADP + DCTP  (cytosol)
   Genes: WP_013352685.1

13. Nucleoside triphosphate pyrophosphorylase (dctp) (NTPP3), EC 3.6.1.65
   DCTP + H2O → DCMP + H+ + Diphosphate  (cytosol)
   Genes: WP_013350768.1 or WP_013353727.1

14. 5'-nucleotidase (dCMP) (NTD3), EC 3.1.3.89
   DCMP + H2O → Deoxycytidine + Phosphate  (cytosol)
   Genes: WP_076983894.1

15. Deoxycytidine deaminase (DCYTD), EC 3.5.4.5
   Deoxycytidine + H+ + H2O → Deoxyuridine + Ammonium  (cytosol)
   Genes: WP_013352920.1

16. Deoxyuridine kinase (ATP:Deoxyuridine) (DURIK1), EC 2.7.1.21
   ATP + Deoxyuridine → ADP + DUMP + H+  (cytosol)
   Genes: WP_013353928.1

17. 5'-nucleotidase (dUMP) (NTD1), EC 3.1.3.89
   DUMP + H2O → Deoxyuridine + Phosphate  (cytosol)
   Genes: WP_013350865.1 or WP_013353140.1 or WP_076983894.1

18. Deoxyuridine phosphorylase (DURIPP), EC 2.4.2.4
   Deoxyuridine + Phosphate ⇌ 2-Deoxy-D-ribose 1-phosphate + Uracil  (cytosol)
   Genes: WP_013354138.1

19. Purine-nucleoside phosphorylase (Deoxyadenosine) (PUNP2), EC 2.4.2.1
   Deoxyadenosine + Phosphate ⇌ 2-Deoxy-D-ribose 1-phosphate + Adenine  (cytosol)
   Genes: WP_013352747.1 or WP_014470285.1

20. Purine-nucleoside phosphorylase (Deoxyguanosine) (PUNP4), EC 2.4.2.4
   Deoxyguanosine + Phosphate ⇌ 2-Deoxy-D-ribose 1-phosphate + Guanine  (cytosol)
   Genes: WP_013352747.1 or WP_014470285.1

21. Purine-nucleoside phosphorylase (Deoxyinosine) (PUNP6), EC 2.4.2.4
   Deoxyinosine + Phosphate ⇌ 2-Deoxy-D-ribose 1-phosphate + Hypoxanthine  (cytosol)
   Genes: WP_013352747.1 or WP_014470285.1

22. Thymidine phosphorylase (TMDPP), EC 2.4.2.4
   Phosphate + Thymidine ⇌ 2-Deoxy-D-ribose 1-phosphate + Thymine  (cytosol)
   Genes: WP_013354138.1

23. Hypoxanthine dehydrogenase (HXAND), EC 1.17.1.4
   H2O + Hypoxanthine + NAD+ → H+ + NADH + Xanthine  (cytosol)
   Genes: WP_013354190.1 or WP_013354191.1

24. Purine-nucleoside phosphorylase (Xanthosine) (PUNP7), EC 2.4.2.1
   Phosphate + Xanthosine ⇌ Alpha-D-Ribose 1-phosphate + Xanthine  (cytosol)
   Genes: WP_013352747.1 or WP_014470285.1

25. Purine-nucleoside phosphorylase (Adenosine) (PUNP1), EC 2.4.2.1
   Adenosine + Phosphate ⇌ Adenine + Alpha-D-Ribose 1-phosphate  (cytosol)
   Genes: WP_013352747.1 or WP_014470285.1

26. Adenine deaminase (ADD), EC 3.5.4.2
   Adenine + H+ + H2O → Hypoxanthine + Ammonium  (cytosol)
   Genes: WP_013351289.1 or WP_013352112.1

27. Hypoxanthine phosphoribosyltransferase (Hypoxanthine) (HXPRT), EC 2.4.2.8
   Hypoxanthine + 5-Phospho-alpha-D-ribose 1-diphosphate → IMP + Diphosphate  (cytosol)
   Genes: WP_013350775.1

28. Purine-nucleoside phosphorylase (Inosine) (PUNP5), EC 2.4.2.15
   Inosine + Phosphate ⇌ Hypoxanthine + Alpha-D-Ribose 1-phosphate  (cytosol)
   Genes: WP_013352747.1 or WP_014470285.1

29. Purine-nucleoside phosphorylase (Guanosine) (PUNP3), EC 2.4.2.15
   Guanosine + Phosphate ⇌ Guanine + Alpha-D-Ribose 1-phosphate  (cytosol)
   Genes: WP_013352747.1 or WP_014470285.1

30. Guanine phosphoribosyltransferase (GUAPRT), EC 2.4.2.8
   Guanine + 5-Phospho-alpha-D-ribose 1-diphosphate → GMP + Diphosphate  (cytosol)
   Genes: WP_013350775.1

31. Guanylate kinase (GMP:ATP) (GK1), EC 2.7.4.8
   ATP + GMP ⇌ ADP + GDP  (cytosol)
   Genes: WP_013352212.1

32. 5'-nucleotidase (GMP) (NTD9), EC 3.1.3.5
   GMP + H2O → Guanosine + Phosphate  (cytosol)
   Genes: WP_076983894.1

33. Pyrimidine-nucleoside phosphorylase (uracil) (PYNP2r), EC 2.4.2.3
   Phosphate + Uridine ⇌ Alpha-D-Ribose 1-phosphate + Uracil  (cytosol)
   Genes: WP_013354138.1

34. Uracil phosphoribosyltransferase (UPPRT), EC 2.4.2.9
   5-Phospho-alpha-D-ribose 1-diphosphate + Uracil → Diphosphate + UMP  (cytosol)
   Genes: pyrR [WP_003154392_1] or WP_014471148.1

35. 5'-nucleotidase (UMP) (NTD2), EC 3.1.3.5
   H2O + UMP → Phosphate + Uridine  (cytosol)
   Genes: WP_013350865.1 or WP_013353140.1 or WP_076983894.1

36. Uridine kinase  ATPUridine (URIK1), EC 2.7.1.48
   ATP + Uridine → ADP + H+ + UMP  (cytosol)
   Genes: udk [WP_003152763_1]

37. UMP kinase (UMPK), EC 2.7.4.4
   ATP + UMP ⇌ ADP + UDP  (cytosol)
   Genes: WP_013352282.1 or WP_013352698.1

38. Uridine kinase (GTP:Uridine) (URIK2), EC 2.7.1.48
   GTP + Uridine → GDP + H+ + UMP  (cytosol)
   Genes: udk [WP_003152763_1]

39. Adenine phosphoribosyltransferase (ADPT), EC 2.4.2.8
   Adenine + 5-Phospho-alpha-D-ribose 1-diphosphate → AMP + Diphosphate  (cytosol)
   Genes: WP_013353031.1

40. Xanthine dehydrogenase (XAND), EC 1.17.1.4
   H2O + NAD+ + Xanthine → H+ + NADH + Urate  (cytosol)
   Genes: WP_013354190.1 or WP_013354191.1

41. Xanthine phosphoribosyltransferase (XPPT), EC 2.4.2.8
   5-Phospho-alpha-D-ribose 1-diphosphate + Xanthine → Diphosphate + Xanthosine 5'-phosphate  (cytosol)
   Genes: WP_013350759.1 or WP_013352628.1

42. 5'-nucleotidase (XMP) (NTD10), EC 3.1.3.5
   H2O + Xanthosine 5'-phosphate → Phosphate + Xanthosine  (cytosol)
   Genes: WP_076983894.1

43. Thymidylate synthase (TMDS), EC 2.1.1.45
   DUMP + 5,10-Methylenetetrahydrofolate → 7,8-Dihydrofolate + DTMP  (cytosol)
   Genes: WP_013352602.1

44. DTMP kinase (DTMPK), EC 2.7.4.9
   ATP + DTMP ⇌ ADP + DTDP  (cytosol)
   Genes: WP_013350744.1

45. Nucleoside-diphosphate kinase (ATP:dTDP) (NDPK4), EC 2.7.4.6
   ATP + DTDP ⇌ ADP + DTTP  (cytosol)
   Genes: WP_013352685.1

46. Nucleoside triphosphate pyrophosphorylase (dttp) (NTPP7), EC 3.6.1.19
   DTTP + H2O → DTMP + H+ + Diphosphate  (cytosol)
   Genes: WP_013350768.1

47. 5'-nucleotidase (dTMP) (NTD5), EC 3.1.3.89
   DTMP + H2O → Phosphate + Thymidine  (cytosol)
   Genes: WP_013350865.1 or WP_013353140.1 or WP_076983894.1

48. Thymidine kinase (ATP:thymidine) (TMDK1), EC 2.7.1.21
   ATP + Thymidine → ADP + DTMP + H+  (cytosol)
   Genes: WP_013353928.1

49. Uridylate kinase (dUMP) (URIDK2r), EC 2.7.4.9
   ATP + DUMP ⇌ ADP + DUDP  (cytosol)
   Genes: WP_013350744.1 or WP_013352282.1 or WP_013352698.1

50. Nucleoside-diphosphate kinase (ATP:dUDP) (NDPK6), EC 2.7.4.6
   ATP + DUDP ⇌ ADP + DUTP  (cytosol)
   Genes: WP_013352685.1

51. DUTP diphosphatase (DUTPDP), EC 3.6.1.23
   DUTP + H2O → DUMP + H+ + Diphosphate  (cytosol)
   Genes: WP_013352408.1 or WP_041481625.1

52. Nucleoside triphosphate pyrophosphorylase (ctp) (NTPP4), EC 3.6.1.8
   CTP + H2O → CMP + H+ + Diphosphate  (cytosol)
   Genes: WP_013350768.1 or WP_013353727.1

53. Ribonucleoside triphosphate reductase  CTP (RNTR3), EC 1.17.4.2
   CTP + Reduced thioredoxin → DCTP + H2O + Oxidized thioredoxin  (cytosol)
   Genes: J5X95_RS11645 [WP_003156200_1]

54. Diguanylate cyclase (DGUNC)
   2 GTP → 2 Diphosphate + Cyclic diguanosine monophosphate  (cytosol)
   Genes: WP_013351628.1 or WP_013352015.1 or WP_013352825.1 or WP_013353194.1 or WP_013353380.1 or WP_013353575.1

55. GTP amine hydrolysis (spontaneous) (GTPHs)
   GTP + H+ + H2O → Ammonium + XTP  (cytosol)
   Genes: none (spontaneous)

56. Nucleoside triphosphate pyrophosphorylase (xtp) (NTPP11), EC 3.6.1.66
   H2O + XTP → H+ + Diphosphate + Xanthosine 5'-phosphate  (cytosol)
   Genes: WP_013353093.1

57. Linear diguanylate phosphodiesterase (LDGUNPD)
   H2O + 5-Phosphoguanylyl(3->5)guanosine → 2 GMP + H+  (cytosol)

58. Nucleoside-diphosphate kinase (ATP:GDP) (NDPK1), EC 2.7.4.6
   ATP + GDP ⇌ ADP + GTP  (cytosol)
   Genes: WP_013352685.1

59. Nucleoside-diphosphate kinase (ATP:UDP) (NDPK2), EC 2.7.4.6
   ATP + UDP ⇌ ADP + UTP  (cytosol)
   Genes: WP_013352685.1

60. Nucleoside triphosphate pyrophosphorylase (utp) (NTPP8), EC 3.6.1.8
   H2O + UTP → H+ + Diphosphate + UMP  (cytosol)
   Genes: WP_013350768.1

61. Ribonucleoside triphosphate reductase  UTP (RNTR4), EC 1.17.4.2
   Reduced thioredoxin + UTP → DUTP + H2O + Oxidized thioredoxin  (cytosol)
   Genes: J5X95_RS11645 [WP_003156200_1]

62. Nicotinate-nucleotide adenylyltransferase (NNATr), EC 2.7.7.18
   ATP + H+ + Nicotinate D-ribonucleotide ⇌ Deamino-NAD+ + Diphosphate  (cytosol)
   Genes: WP_013352946.1

63. 5'-nucleotidase (UMP) (NTD2pp), EC 3.1.3.5
   H2O + UMP → Phosphate + Uridine  (periplasm)
   Genes: WP_013351635.1

64. 5'-nucleotidase (CMP) (NTD4), EC 3.1.3.91
   CMP + H2O → Cytidine + Phosphate  (cytosol)
   Genes: WP_076983894.1

65. Cytidine deaminase (CYTD), EC 3.5.4.5
   Cytidine + H+ + H2O → Ammonium + Uridine  (cytosol)
   Genes: WP_013352920.1

66. ATP:cytidine 5'-phosphotransferase (CYTDK1), EC 2.7.1.48
   ATP + Cytidine → ADP + CMP + H+  (cytosol)
   Genes: udk [WP_003152763_1]

67. Cytidine kinase (GTP) (CYTDK2), EC 2.7.1.48
   Cytidine + GTP → CMP + GDP + H+  (cytosol)
   Genes: udk [WP_003152763_1]

68. 5'-nucleotidase (AMP) (NTD7), EC 3.1.3.5
   AMP + H2O → Adenosine + Phosphate  (cytosol)
   Genes: WP_076983894.1

69. Adenosine kinase (ADNK1), EC 2.7.1.74
   Adenosine + ATP → ADP + AMP + H+  (cytosol)
   Genes: WP_013350733.1

70. Nucleoside-triphosphatase (GTP) (NTP3), EC 3.6.5.6
   GTP + H2O → GDP + H+ + Phosphate  (cytosol)
   Genes: WP_013352221.1

71. Nucleoside triphosphate pyrophosphorylase (gtp) (NTPP2), EC 3.6.1.8
   GTP + H2O → GMP + H+ + Diphosphate  (cytosol)
   Genes: WP_013350768.1

72. Nucleoside triphosphate pyrophosphorylase (atp) (NTPP6), EC 3.6.1.8
   ATP + H2O → AMP + H+ + Diphosphate  (cytosol)
   Genes: WP_013350768.1

73. Pyruvate kinase(3) (PYK3), EC 2.7.1.40
   GDP + H+ + Phosphoenolpyruvate → GTP + Pyruvate  (cytosol)

74. Ribonucleoside-diphosphate reductase (ADP) (RNDR1), EC 1.17.4.1
   ADP + Reduced thioredoxin → DADP + H2O + Oxidized thioredoxin  (cytosol)
   Genes: trxA [WP_003152560_1] or (WP_013352354.1 and WP_013352355.1 and WP_013352356.1)

75. Deoxyadenylate kinase (DADK), EC 2.7.4.3
   ATP + DAMP ⇌ ADP + DADP  (cytosol)
   Genes: WP_013350818.1 or WP_013352658.1

76. Nucleoside-diphosphate kinase (ATP:dADP) (NDPK8), EC 2.7.4.6
   ATP + DADP ⇌ ADP + DATP  (cytosol)
   Genes: WP_013352685.1

77. DATP amine hydrolysis (spontaneous) (DATPHs)
   DATP + H+ + H2O → DITP + Ammonium  (cytosol)
   Genes: none (spontaneous)

78. Nucleoside triphosphate pyrophosphorylase (ditp) (NTPP10), EC 3.6.1.66
   DITP + H2O → DIMP + H+ + Diphosphate  (cytosol)
   Genes: WP_013350768.1 or WP_013353093.1

79. 5'-nucleotidase (dIMP) (NTD12)
   DIMP + H2O → Deoxyinosine + Phosphate  (cytosol)

80. Nucleoside triphosphate pyrophosphorylase (datp) (NTPP5), EC 3.6.1.19
   DATP + H2O → DAMP + H+ + Diphosphate  (cytosol)
   Genes: WP_013350768.1

81. 5'-nucleotidase (dAMP) (NTD6), EC 3.1.3.89
   DAMP + H2O → Deoxyadenosine + Phosphate  (cytosol)
   Genes: WP_076983894.1

82. Ribonucleoside-diphosphate reductase (GDP) (RNDR2), EC 1.17.4.1
   GDP + Reduced thioredoxin → DGDP + H2O + Oxidized thioredoxin  (cytosol)
   Genes: trxA [WP_003152560_1] or (WP_013352354.1 and WP_013352355.1 and WP_013352356.1)

83. Deoxyguanylate kinase (dGMP:ATP) (DGK1), EC 2.7.4.8
   ATP + DGMP ⇌ ADP + DGDP  (cytosol)
   Genes: WP_013352212.1

84. Nucleoside-diphosphate kinase (ATP:dGDP) (NDPK5), EC 2.7.4.6
   ATP + DGDP ⇌ ADP + DGTP  (cytosol)
   Genes: WP_013352685.1

85. Nucleoside triphosphate pyrophosphorylase (dgtp) (NTPP1), EC 3.6.1.19
   DGTP + H2O → DGMP + H+ + Diphosphate  (cytosol)
   Genes: WP_013350768.1

86. 5'-nucleotidase (dGMP) (NTD8), EC 3.1.3.89
   DGMP + H2O → Deoxyguanosine + Phosphate  (cytosol)
   Genes: WP_076983894.1

87. Ribonucleoside-diphosphate reductase (UDP) (RNDR4), EC 1.17.4.1
   Reduced thioredoxin + UDP → DUDP + H2O + Oxidized thioredoxin  (cytosol)
   Genes: trxA [WP_003152560_1] or (WP_013352354.1 and WP_013352355.1 and WP_013352356.1)

88. Ribonucleoside triphosphate reductase  ATP (RNTR1), EC 1.17.4.2
   ATP + Reduced thioredoxin → DATP + H2O + Oxidized thioredoxin  (cytosol)
   Genes: J5X95_RS11645 [WP_003156200_1]

89. Ribonucleoside triphosphate reductase  GTP (RNTR2), EC 1.17.4.2
   GTP + Reduced thioredoxin → DGTP + H2O + Oxidized thioredoxin  (cytosol)
   Genes: J5X95_RS11645 [WP_003156200_1]

Genes: WP_013351289.1, WP_013352112.1, WP_013350818.1, WP_013350733.1, WP_013353031.1, WP_013352920.1, udk, WP_013352698.1, WP_013352658.1, WP_013352212.1, WP_013351628.1, WP_013352015.1, WP_013352825.1, WP_013353194.1, WP_013353380.1, WP_013353575.1, WP_013350744.1, WP_013353928.1, WP_013354138.1, WP_013352408.1, WP_041481625.1, WP_013350775.1, WP_013354190.1, WP_013354191.1, WP_013352685.1, WP_013352946.1, WP_013350865.1, WP_013353140.1, WP_076983894.1, WP_013351635.1, WP_013352221.1, WP_013350768.1, WP_013353093.1, WP_013353727.1, WP_013352073.1, WP_013352806.1, WP_013352747.1, WP_014470285.1, trxA, WP_013352354.1, WP_013352355.1, WP_013352356.1, J5X95_RS11645, WP_013352602.1, WP_013352282.1, pyrR, WP_014471148.1, WP_013350759.1, WP_013352628.1